A KEGG organism pathway
Organism: Acidiferrobacter thiooxydans (Prokaryotes > Bacteria > other Gammaproteobacteria > Acidiferrobacter)
The steps and any description are KEGG's general ones. This genome's genes are matched to them by orthology.
Only part of this genome's gene assignments is listed here. (part 2 of 2)

Further reactions:
- Pyruvate <=> Acetyl-CoA. Pyruvate + CoA + NAD+ <=> Acetyl-CoA + CO2 + NADH + H+ (R00209, EC 1.2.1.104). Catalysed by pyruvate dehydrogenase E1 component subunit alpha: pdhA (A9R16_012625); pyruvate dehydrogenase E1 component subunit beta: A9R16_012620; dihydrolipoyl dehydrogenase: A9R16_006420, A9R16_007265, A9R16_012615, A9R16_013390.
- Succinate semialdehyde <=> Succinate. Succinate semialdehyde + NAD+ + H2O <=> Succinate + NADH + H+ (R00713, EC 1.2.1.16). Catalysed by succinate-semialdehyde dehydrogenase / glutarate-semialdehyde dehydrogenase: A9R16_014305.
- Succinate semialdehyde <=> Succinate. Succinate semialdehyde + NADP+ + H2O <=> Succinate + NADPH + H+ (R00714, EC 1.2.1.16, 1.2.1.79). Catalysed by succinate-semialdehyde dehydrogenase / glutarate-semialdehyde dehydrogenase: A9R16_014305.
- L-Glutamate <=> L-Glutamine. 2 L-Glutamate + NADP+ <=> L-Glutamine + 2-Oxoglutarate + NADPH + H+ (R00114, EC 1.4.1.13). Catalysed by glutamate synthase (NADPH) large chain: gltB; glutamate synthase (NADPH) small chain: A9R16_014640.
- 2-Oxoglutarate <=> Succinyl-CoA. 2-Oxoglutarate + CoA + NAD+ <=> Succinyl-CoA + CO2 + NADH + H+ (R08549, EC 1.2.1.105). Catalysed by dihydrolipoyl dehydrogenase: A9R16_006420, A9R16_007265, A9R16_012615, A9R16_013390.
- L-Glutamate <=> L-Glutamyl-tRNA(Glu). tRNA(Glu) + L-Glutamate + ATP <=> L-Glutamyl-tRNA(Glu) + Diphosphate + AMP (R05578, EC 6.1.1.17). Catalysed by glutamyl-tRNA synthetase: gltX (A9R16_007065).
- L-Glutamyl-tRNA(Glu) <=> (S)-4-Amino-5-oxopentanoate. L-Glutamyl-tRNA(Glu) + NADPH + H+ <=> (S)-4-Amino-5-oxopentanoate + tRNA(Glu) + NADP+ (R04109, EC 1.2.1.70). Catalysed by glutamyl-tRNA reductase: hemA (A9R16_001990).
- (S)-4-Amino-5-oxopentanoate <=> 5-Aminolevulinate. 5-Aminolevulinate <=> (S)-4-Amino-5-oxopentanoate (R02272, EC 5.4.3.8). Catalysed by glutamate-1-semialdehyde 2,1-aminomutase: hemL (A9R16_000585).
- 5-Aminolevulinate <=> Porphobilinogen. 2 5-Aminolevulinate <=> Porphobilinogen + 2 H2O (R00036, EC 4.2.1.24). Catalysed by porphobilinogen synthase: hemB (A9R16_000850).
- Porphobilinogen <=> Hydroxymethylbilane. 4 Porphobilinogen + H2O <=> Hydroxymethylbilane + 4 Ammonia (R00084, EC 2.5.1.61). Catalysed by hydroxymethylbilane synthase: hemC (A9R16_001775).
- Hydroxymethylbilane <=> Uroporphyrinogen III. Hydroxymethylbilane <=> Uroporphyrinogen III + H2O (R03165, EC 4.2.1.75). Catalysed by uroporphyrinogen-III synthase: A9R16_001770.
- Uroporphyrinogen III <=> Precorrin 2. 2 S-Adenosyl-L-methionine + Uroporphyrinogen III <=> 2 S-Adenosyl-L-homocysteine + Precorrin 2 (R03194, EC 2.1.1.107). Catalysed by uroporphyrin-III C-methyltransferase / precorrin-2 dehydrogenase / sirohydrochlorin ferrochelatase: cysG (A9R16_006440); uroporphyrin-III C-methyltransferase: A9R16_001765.
- Precorrin 2 <=> Sirohydrochlorin. Precorrin 2 + NAD+ <=> Sirohydrochlorin + NADH + H+ (R03947, EC 1.3.1.76). Catalysed by uroporphyrin-III C-methyltransferase / precorrin-2 dehydrogenase / sirohydrochlorin ferrochelatase: cysG.
- 3-Phospho-D-glycerate <=> 3-Phosphonooxypyruvate. 3-Phospho-D-glycerate + NAD+ <=> 3-Phosphonooxypyruvate + NADH + H+ (R01513, EC 1.1.1.95). Catalysed by D-3-phosphoglycerate dehydrogenase / 2-oxoglutarate reductase: A9R16_004715.
- D-Fructose 6-phosphate <=> D-Erythrose 4-phosphate. D-Fructose 6-phosphate + Orthophosphate <=> Acetyl phosphate + D-Erythrose 4-phosphate + H2O (R00761, EC 4.1.2.22). Catalysed by xylulose-5-phosphate/fructose-6-phosphate phosphoketolase: A9R16_003620.
- D-Fructose 6-phosphate <=> D-Fructose 1,6-bisphosphate. Diphosphate + D-Fructose 6-phosphate <=> Orthophosphate + D-Fructose 1,6-bisphosphate (R00764, EC 2.7.1.90). Catalysed by ATP-dependent phosphofructokinase / diphosphate-dependent phosphofructokinase: A9R16_000865.
- D-Ribose 5-phosphate <=> 5-Phospho-alpha-D-ribose 1-diphosphate. ATP + D-Ribose 5-phosphate <=> AMP + 5-Phospho-alpha-D-ribose 1-diphosphate (R01049, EC 2.7.6.1). Catalysed by ribose-phosphate pyrophosphokinase: A9R16_002020.
- D-Lysine <=> 6-Amino-2-oxohexanoate. D-Lysine + 2-Oxo acid <=> 6-Amino-2-oxohexanoate + D-Amino acid (R02851, EC 2.6.1.21). Catalysed by D-alanine transaminase: A9R16_001220.
- L-Serine <=> O-Acetyl-L-serine. L-Serine + Acetyl-CoA <=> O-Acetyl-L-serine + CoA (R00586, EC 2.3.1.30). Catalysed by serine O-acetyltransferase: cysE (A9R16_005550).
- L-Serine <=> 5,10-Methylenetetrahydromethanopterin. L-Serine + 5,6,7,8-Tetrahydromethanopterin <=> 5,10-Methylenetetrahydromethanopterin + Glycine + H2O (R09099, EC 2.1.2.1). Catalysed by glycine hydroxymethyltransferase: A9R16_005165.
- 2-Phospho-D-glycerate <=> 3-Phospho-D-glycerate (R01518, EC 5.4.2.12). Catalysed by 2,3-bisphosphoglycerate-independent phosphoglycerate mutase: gpmI (A9R16_000750), A9R16_011565.
- alpha-D-Glucose 6-phosphate <=> beta-D-Fructose 6-phosphate (R02740, EC 5.3.1.9). Catalysed by glucose-6-phosphate isomerase: pgi.
- Formate <=> CO2. Formate + NAD+ <=> H+ + CO2 + NADH (R00519, EC 1.17.1.9). Catalysed by formate dehydrogenase major subunit: fdhF (A9R16_012435).
- Formaldehyde <=> Formate. Formaldehyde + NAD+ + H2O <=> Formate + NADH + H+ (R00604, EC 1.2.1.46). Catalysed by glutathione-independent formaldehyde dehydrogenase: A9R16_012475.
- S-(Hydroxymethyl)glutathione <=> S-Formylglutathione. S-(Hydroxymethyl)glutathione + NAD+ <=> S-Formylglutathione + NADH + H+ (R06983, EC 1.1.1.284). Catalysed by S-(hydroxymethyl)glutathione dehydrogenase / alcohol dehydrogenase: A9R16_004560.
- S-Formylglutathione <=> Formate. S-Formylglutathione + H2O <=> Formate + Glutathione (R00527, EC 3.1.2.12). Catalysed by S-formylglutathione hydrolase: fghA (A9R16_004565).
- Methylamine <=> N-Methyl-L-glutamate. Methylamine + L-Glutamate <=> Ammonia + N-Methyl-L-glutamate (R01586, EC 2.1.1.21). Catalysed by methylamine---glutamate N-methyltransferase subunit A: A9R16_006235; methylamine---glutamate N-methyltransferase subunit B: A9R16_006230; methylamine---glutamate N-methyltransferase subunit C: A9R16_006225.
- L-Aspartate 4-semialdehyde <=> (2S,4S)-4-Hydroxy-2,3,4,5-tetrahydrodipicolinate. L-Aspartate 4-semialdehyde + Pyruvate <=> (2S,4S)-4-Hydroxy-2,3,4,5-tetrahydrodipicolinate + H2O (R10147, EC 4.3.3.7). Catalysed by 4-hydroxy-tetrahydrodipicolinate synthase: dapA (A9R16_012705).
- 3-Hydroxypimeloyl-CoA <=> 3-Oxopimeloyl-CoA. 3-Hydroxypimeloyl-CoA + NAD+ <=> 3-Oxopimeloyl-CoA + NADH + H+ (R05305, EC 1.1.1.35). Catalysed by 3-hydroxyacyl-CoA dehydrogenase / enoyl-CoA hydratase / 3-hydroxybutyryl-CoA epimerase: A9R16_015125.
- Urea <=> HCO3- + Ammonia. Urea + 2 H2O <=> HCO3- + 2 Ammonia (R13420, EC 3.5.1.5). Catalysed by urease subunit alpha: ureC (A9R16_014585); urease subunit beta: A9R16_014590; urease subunit gamma: A9R16_014595.
- Ammonia <=> L-Glutamine. ATP + L-Glutamate + Ammonia <=> ADP + Orthophosphate + L-Glutamine (R00253, EC 6.3.1.2). Catalysed by glutamine synthetase: glnA (A9R16_001035), glnT (A9R16_006240).
- 3'-Phosphoadenylyl sulfate <=> Adenylyl sulfate. 3'-Phosphoadenylyl sulfate + H2O <=> Adenylyl sulfate + Orthophosphate (R00508, EC 3.1.3.7). Catalysed by 3'(2'), 5'-bisphosphate nucleotidase: A9R16_008305.
- Sulfite <=> Sulfate. Sulfite + Quinone + H2O <=> Sulfate + Hydroquinone (R11487, EC 1.8.5.6). Catalysed by sulfite dehydrogenase (quinone) subunit SoeA: A9R16_008280; sulfite dehydrogenase (quinone) subunit SoeC: A9R16_008270.
- O-Succinyl-L-homoserine + Hydrogen sulfide <=> L-Homocysteine + Succinate (R01288, EC 2.5.1.-). Catalysed by O-succinylhomoserine sulfhydrylase: A9R16_004165.
- Hydrogen sulfide <=> Polysulfide. n Hydrogen sulfide + n Quinone <=> Polysulfide + n Hydroquinone (R10152, EC 1.8.5.4). Catalysed by sulfide:quinone oxidoreductase: A9R16_013795, A9R16_015145.
- Sulfur <=> Hydrogen sulfide + Sulfite. 4 Sulfur + 4 H2O + Oxygen <=> 2 Hydrogen sulfide + 2 Sulfite (R07365, EC 1.13.11.55). Catalysed by sulfur oxygenase/reductase: A9R16_015140.
- Nitrogen <=> Ammonia. 16 ATP + Nitrogen + 8 Reduced ferredoxin + 8 H+ + 16 H2O <=> 16 Orthophosphate + 16 ADP + 8 Oxidized ferredoxin + 2 Ammonia + Hydrogen (R05185, EC 1.18.6.1). Catalysed by nitrogenase molybdenum-iron protein alpha chain: nifD; nitrogenase iron protein NifH: nifH; nitrogenase molybdenum-iron protein beta chain: nifK.
- Thiosulfate <=> Sulfite. Thiosulfate + Cyanide ion <=> Sulfite + Thiocyanate (R01931, EC 2.8.1.1). Catalysed by thiosulfate/3-mercaptopyruvate sulfurtransferase: A9R16_010810, A9R16_011685, A9R16_014700.
- D-Glucose 1-phosphate <=> UDP-glucose. UTP + D-Glucose 1-phosphate <=> Diphosphate + UDP-glucose (R00289, EC 2.7.7.9). Catalysed by UTP--glucose-1-phosphate uridylyltransferase: galU (A9R16_004845).
- UDP-glucose <=> UDP-glucuronate. UDP-glucose + H2O + 2 NAD+ <=> UDP-glucuronate + 2 NADH + 2 H+ (R00286, EC 1.1.1.22). Catalysed by UDPglucose 6-dehydrogenase: A9R16_000935.
- Trithionate <=> HSO3-. Trithionate + HO- + NAD+ + 2 H2O <=> 3 HSO3- + NADH + H+ (R00295, EC 1.8.1.22). Catalysed by dissimilatory sulfite reductase alpha subunit: dsrA; dissimilatory sulfite reductase beta subunit: dsrB; dissimilatory sulfite reductase flavoprotein subunit: A9R16_006395.
- Ethanol <=> Acetaldehyde. Ethanol + NADP+ <=> Acetaldehyde + NADPH + H+ (R00746, EC 1.1.1.2). Catalysed by alcohol/geraniol dehydrogenase (NADP+): A9R16_007175; alcohol dehydrogenase (NADP+): A9R16_011540.
- Ethanol <=> Acetaldehyde. Ethanol + NAD+ <=> Acetaldehyde + NADH + H+ (R00754, EC 1.1.1.1). Catalysed by S-(hydroxymethyl)glutathione dehydrogenase / alcohol dehydrogenase: A9R16_004560.
- D-Fructose 1-phosphate <=> Glycerone phosphate. D-Fructose 1-phosphate <=> Glycerone phosphate + D-Glyceraldehyde (R02568, EC 4.1.2.13). Catalysed by fructose-bisphosphate aldolase, class II: fba, A9R16_013895.
- beta-D-Glucose <=> D-Glucono-1,5-lactone. beta-D-Glucose + NAD+ <=> D-Glucono-1,5-lactone + NADH + H+ (R01520, EC 1.1.1.47). Catalysed by glucose 1-dehydrogenase: A9R16_007255.
- D-Glucono-1,5-lactone <=> D-Gluconic acid. D-Glucono-1,5-lactone + H2O <=> D-Gluconic acid (R01519, EC 3.1.1.17). Catalysed by gluconolactonase: A9R16_011050.
- beta-D-Glucose <=> D-Glucono-1,5-lactone. beta-D-Glucose + NADP+ <=> D-Glucono-1,5-lactone + NADPH + H+ (R01521, EC 1.1.1.47). Catalysed by glucose 1-dehydrogenase: A9R16_007255.
- beta-D-Glucose <=> beta-D-Glucose 6-phosphate. ATP + beta-D-Glucose <=> ADP + beta-D-Glucose 6-phosphate (R01600, EC 2.7.1.2). Catalysed by glucokinase: glk (A9R16_010555).
- alpha-D-Glucose <=> alpha-D-Glucose 6-phosphate. ATP + alpha-D-Glucose <=> ADP + alpha-D-Glucose 6-phosphate (R01786, EC 2.7.1.2). Catalysed by glucokinase: glk.
- D-Glucose 1-phosphate <=> alpha-D-Glucose 6-phosphate (R00959, EC 5.4.2.2). Catalysed by phosphomannomutase / phosphoglucomutase: A9R16_012460.
- Butanoyl-CoA <=> Crotonoyl-CoA. Butanoyl-CoA + FAD <=> FADH2 + Crotonoyl-CoA (R01175, EC 1.3.8.1). Catalysed by butyryl-CoA dehydrogenase: A9R16_003035.
- Benzoyl phosphate <=> Benzoate. Benzoyl phosphate + H2O <=> Benzoate + Orthophosphate (R01421, EC 3.6.1.7). Catalysed by acylphosphatase: A9R16_012260.
- L-Homoserine <=> O-Phospho-L-homoserine. ATP + L-Homoserine <=> ADP + O-Phospho-L-homoserine (R01771, EC 2.7.1.39). Catalysed by homoserine kinase type II: A9R16_015285.
- O-Phospho-L-homoserine <=> L-Threonine. O-Phospho-L-homoserine + H2O <=> L-Threonine + Orthophosphate (R01466, EC 4.2.3.1). Catalysed by threonine synthase: thrC (A9R16_008485).
- L-Homoserine <=> L-Aspartate 4-semialdehyde. L-Homoserine + NAD+ <=> L-Aspartate 4-semialdehyde + NADH + H+ (R01773, EC 1.1.1.3). Catalysed by homoserine dehydrogenase: A9R16_008480.
- L-Homoserine <=> L-Aspartate 4-semialdehyde. L-Homoserine + NADP+ <=> L-Aspartate 4-semialdehyde + NADPH + H+ (R01775, EC 1.1.1.3). Catalysed by homoserine dehydrogenase: A9R16_008480.
- L-Homoserine <=> O-Succinyl-L-homoserine. Succinyl-CoA + L-Homoserine <=> CoA + O-Succinyl-L-homoserine (R01777, EC 2.3.1.46). Catalysed by homoserine O-acetyltransferase/O-succinyltransferase: A9R16_013515.
- epsilon-Caprolactone <=> 6-Hydroxyhexanoic acid. epsilon-Caprolactone + H2O <=> 6-Hydroxyhexanoic acid (R03751, EC 3.1.1.17). Catalysed by gluconolactonase: A9R16_011050.
- N-Succinyl-LL-2,6-diaminoheptanedioate <=> LL-2,6-Diaminoheptanedioate. N-Succinyl-LL-2,6-diaminoheptanedioate + H2O <=> Succinate + LL-2,6-Diaminoheptanedioate (R02734, EC 3.5.1.18). Catalysed by succinyl-diaminopimelate desuccinylase: dapE (A9R16_008340).
- LL-2,6-Diaminoheptanedioate <=> meso-2,6-Diaminoheptanedioate (R02735, EC 5.1.1.7). Catalysed by diaminopimelate epimerase: dapF (A9R16_001905).
- meso-2,6-Diaminoheptanedioate <=> L-Lysine. meso-2,6-Diaminoheptanedioate <=> L-Lysine + CO2 (R00451, EC 4.1.1.20). Catalysed by diaminopimelate decarboxylase: lysA (A9R16_001900).
- Geraniol <=> Geranial. Geraniol + NADP+ <=> Geranial + NADPH + H+ (R03581, EC 1.1.1.183). Catalysed by alcohol/geraniol dehydrogenase (NADP+): A9R16_007175.
- (2E)-5-Methylhexa-2,4-dienoyl-CoA <=> 3-Hydroxy-5-methylhex-4-enoyl-CoA. (2E)-5-Methylhexa-2,4-dienoyl-CoA + H2O <=> 3-Hydroxy-5-methylhex-4-enoyl-CoA (R08093, EC 4.2.1.17). Catalysed by 3-hydroxyacyl-CoA dehydrogenase / enoyl-CoA hydratase / 3-hydroxybutyryl-CoA epimerase: A9R16_015125.
- 3-Hydroxy-5-methylhex-4-enoyl-CoA <=> 5-Methyl-3-oxo-4-hexenoyl-CoA. 3-Hydroxy-5-methylhex-4-enoyl-CoA + NAD+ <=> 5-Methyl-3-oxo-4-hexenoyl-CoA + NADH + H+ (R08094, EC 1.1.1.35). Catalysed by 3-hydroxyacyl-CoA dehydrogenase / enoyl-CoA hydratase / 3-hydroxybutyryl-CoA epimerase: A9R16_015125.
- O-Phospho-L-serine <=> 3-Phosphonooxypyruvate. O-Phospho-L-serine + 2-Oxoglutarate <=> 3-Phosphonooxypyruvate + L-Glutamate (R04173, EC 2.6.1.52). Catalysed by phosphoserine aminotransferase: serC (A9R16_004710).
- 2,3,4,5-Tetrahydrodipicolinate <=> (2S,4S)-4-Hydroxy-2,3,4,5-tetrahydrodipicolinate. 2,3,4,5-Tetrahydrodipicolinate + NAD+ + H2O <=> (2S,4S)-4-Hydroxy-2,3,4,5-tetrahydrodipicolinate + NADH + H+ (R04198, EC 1.17.1.8). Catalysed by 4-hydroxy-tetrahydrodipicolinate reductase: dapB (A9R16_012035).
- 2,3,4,5-Tetrahydrodipicolinate <=> (2S,4S)-4-Hydroxy-2,3,4,5-tetrahydrodipicolinate. 2,3,4,5-Tetrahydrodipicolinate + NADP+ + H2O <=> (2S,4S)-4-Hydroxy-2,3,4,5-tetrahydrodipicolinate + NADPH + H+ (R04199, EC 1.17.1.8). Catalysed by 4-hydroxy-tetrahydrodipicolinate reductase: dapB.
- Protoanemonin <=> cis-Acetylacrylate. Protoanemonin + H2O <=> cis-Acetylacrylate (R05510, EC 3.1.1.45). Catalysed by carboxymethylenebutenolidase: A9R16_000075.
- 2,3,4,5-Tetrahydrodipicolinate <=> N-Succinyl-2-L-amino-6-oxoheptanedioate. Succinyl-CoA + 2,3,4,5-Tetrahydrodipicolinate + H2O <=> CoA + N-Succinyl-2-L-amino-6-oxoheptanedioate (R04365, EC 2.3.1.117). Catalysed by 2,3,4,5-tetrahydropyridine-2,6-dicarboxylate N-succinyltransferase: dapD (A9R16_008345).
- N-Succinyl-LL-2,6-diaminoheptanedioate <=> N-Succinyl-2-L-amino-6-oxoheptanedioate. N-Succinyl-LL-2,6-diaminoheptanedioate + 2-Oxoglutarate <=> N-Succinyl-2-L-amino-6-oxoheptanedioate + L-Glutamate (R04475, EC 2.6.1.17). Catalysed by acetylornithine/N-succinyldiaminopimelate aminotransferase: A9R16_012635; N-succinyldiaminopimelate aminotransferase: dapC (A9R16_008350).
- cis-4-Carboxymethylenebut-2-en-4-olide <=> 2-Maleylacetate. cis-4-Carboxymethylenebut-2-en-4-olide + H2O <=> 2-Maleylacetate (R03893, EC 3.1.1.45). Catalysed by carboxymethylenebutenolidase: A9R16_000075.
- trans-3-Chloro-2-propene-1-ol <=> trans-3-Chloroallyl aldehyde. trans-3-Chloro-2-propene-1-ol + NAD+ <=> trans-3-Chloroallyl aldehyde + NADH + H+ (R05233, EC 1.1.1.1). Catalysed by S-(hydroxymethyl)glutathione dehydrogenase / alcohol dehydrogenase: A9R16_004560.
- cis-3-Chloro-2-propene-1-ol <=> cis-3-Chloroallyl aldehyde. cis-3-Chloro-2-propene-1-ol + NAD+ <=> cis-3-Chloroallyl aldehyde + NADH + H+ (R05234, EC 1.1.1.1). Catalysed by S-(hydroxymethyl)glutathione dehydrogenase / alcohol dehydrogenase: A9R16_004560.
- cis-2-Chloro-4-carboxymethylenebut-2-en-1,4-olide <=> 2-Chloromaleylacetate. cis-2-Chloro-4-carboxymethylenebut-2-en-1,4-olide + H2O <=> 2-Chloromaleylacetate (R05511, EC 3.1.1.45). Catalysed by carboxymethylenebutenolidase: A9R16_000075.
- trans-4-Carboxymethylenebut-2-en-4-olide <=> 2-Maleylacetate. trans-4-Carboxymethylenebut-2-en-4-olide + H2O <=> 2-Maleylacetate (R06838, EC 3.1.1.45). Catalysed by carboxymethylenebutenolidase: A9R16_000075.
- Cyanuric acid <=> 1-Carboxybiuret. Cyanuric acid + H2O <=> 1-Carboxybiuret (R12332, EC 3.5.2.15). Catalysed by cyanuric acid amidohydrolase: A9R16_003775.
- Urea-1-carboxylate <=> CO2. Urea-1-carboxylate + H2O <=> 2 CO2 + 2 Ammonia (R00005, EC 3.5.1.54). Catalysed by allophanate hydrolase: atzF (A9R16_009970).
- Biuret <=> Urea-1-carboxylate. Biuret + H2O <=> Urea-1-carboxylate + Ammonia (R05563, EC 3.5.1.84). Catalysed by biuret amidohydrolase: A9R16_003745.
- 2,5-Dichloro-carboxymethylenebut-2-en-4-olide <=> 2,5-Dichloro-4-oxohex-2-enedioate. 2,5-Dichloro-carboxymethylenebut-2-en-4-olide + H2O <=> 2,5-Dichloro-4-oxohex-2-enedioate (R06835, EC 3.1.1.45). Catalysed by carboxymethylenebutenolidase: A9R16_000075.
- 1-Hydroxymethylnaphthalene <=> 1-Naphthaldehyde. 1-Hydroxymethylnaphthalene + NAD+ <=> 1-Naphthaldehyde + NADH + H+ (R06917, EC 1.1.1.1). Catalysed by S-(hydroxymethyl)glutathione dehydrogenase / alcohol dehydrogenase: A9R16_004560.
- (2-Naphthyl)methanol <=> 2-Naphthaldehyde. (2-Naphthyl)methanol + NAD+ <=> 2-Naphthaldehyde + NADH + H+ (R06927, EC 1.1.1.1). Catalysed by S-(hydroxymethyl)glutathione dehydrogenase / alcohol dehydrogenase: A9R16_004560.
- 2,4-Diamino-6-nitrotoluene <=> 2,4-Diamino-6-hydroxylaminotoluene (R08034, EC 1.12.99.6, 1.2.7.1). Catalysed by pyruvate ferredoxin oxidoreductase alpha subunit: A9R16_007305; pyruvate ferredoxin oxidoreductase beta subunit: A9R16_007300; pyruvate ferredoxin oxidoreductase gamma subunit: A9R16_007310; hydrogenase large subunit: A9R16_003575, A9R16_004630; hydrogenase small subunit: A9R16_003560, A9R16_004625; uptake hydrogenase small subunit: A9R16_004615; uptake hydrogenase large subunit: A9R16_004620.
- 2,4-Diamino-6-hydroxylaminotoluene <=> 2,4,6-Triaminotoluene (R08035, EC 1.8.1.22). Catalysed by dissimilatory sulfite reductase alpha subunit: dsrA; dissimilatory sulfite reductase beta subunit: dsrB; dissimilatory sulfite reductase flavoprotein subunit: A9R16_006395.
- Nerol <=> cis-Citral. Nerol + NADP+ <=> cis-Citral + NADPH + H+ (R08083, EC 1.1.1.183). Catalysed by alcohol/geraniol dehydrogenase (NADP+): A9R16_007175.
- 5-Fluoromuconolactone <=> 2-Maleylacetate. 5-Fluoromuconolactone + H2O <=> 2-Maleylacetate + Hydrofluoric acid (R08120, EC 3.1.1.45). Catalysed by carboxymethylenebutenolidase: A9R16_000075.
- 4-Fluoromuconolactone <=> 2-Maleylacetate. 4-Fluoromuconolactone + H2O <=> 2-Maleylacetate + Hydrofluoric acid (R08121, EC 3.1.1.45). Catalysed by carboxymethylenebutenolidase: A9R16_000075.
- 2,3,5-Trichlorodienelactone <=> 2,3,5-Trichloromaleylacetate. 2,3,5-Trichlorodienelactone + H2O <=> 2,3,5-Trichloromaleylacetate (R09136, EC 3.1.1.45). Catalysed by carboxymethylenebutenolidase: A9R16_000075.
- 3-Chloro-2-methyldienelactone <=> 3-Chloro-2-methylmaleylacetate. 3-Chloro-2-methyldienelactone + H2O <=> 3-Chloro-2-methylmaleylacetate (R09220, EC 3.1.1.45). Catalysed by carboxymethylenebutenolidase: A9R16_000075.
- 2-Chloro-5-methyl-cis-dienelactone <=> 2-Chloro-5-methylmaleylacetate. 2-Chloro-5-methyl-cis-dienelactone + H2O <=> 2-Chloro-5-methylmaleylacetate (R09222, EC 3.1.1.45). Catalysed by carboxymethylenebutenolidase: A9R16_000075.
- Oxamate <=> Ammonia + Oxalate. Oxamate + H2O <=> Oxalate + Ammonia (R11617, EC 3.5.1.126). Catalysed by oxamate amidohydrolase: A9R16_003735.
- Guanidine <=> Carboxyguanidine. ATP + Guanidine + HCO3- <=> ADP + Orthophosphate + Carboxyguanidine (R13626, EC 6.3.4.26). Catalysed by urea/guanidine carboxylase: A9R16_006760.
- Carboxyguanidine <=> Urea-1-carboxylate. Carboxyguanidine + H2O <=> Urea-1-carboxylate + Ammonia (R13628, EC 3.5.1.140). Catalysed by carboxyguanidine deiminase: A9R16_006750; carboxyguanidine deiminase: A9R16_006755.

Other genes on the map:
- fdx (A9R16_005585): ferredoxin, 2Fe-2S [K04755]

This pathway is Microbial metabolism in diverse environments - Acidiferrobacter thiooxydans.
KEGG pathway aty01120

Modules complete in this genome:
- Pentose phosphate pathway (Pentose phosphate cycle) (M00004)
- Pentose phosphate pathway, oxidative phase, glucose-6P => ribulose-5P (M00006)
- Pentose phosphate pathway, non-oxidative phase, fructose-6P => ribose-5P (M00007)
- Assimilatory nitrate reduction, nitrate => ammonia (M00531)
- Sulfur oxidation, SOX system, thiosulfate => sulfate (M00595)
- Phosphate acetyltransferase-acetate kinase pathway, acetyl-CoA => acetate (M00579)
- Reductive pentose phosphate cycle (Calvin cycle) (M00165)
- Nitrogen fixation, nitrogen => ammonia (M00175)
- Sulfur oxidation, tetrathionate intermediate (S4I) pathway, thiosulfate => sulfur + sulfate + thiosulfate (M00984)
